Organism: Bos taurus
Category: Metabolite Pathway / Metabolic
Propagated by homology from SMP0017064

Reactions among these elements:
1. Dihydroxyacetone phosphate + NADH => Glycerol 3-phosphate + NAD; catalysed by Glycerol-3-phosphate dehydrogenase [NAD(+)], cytoplasmic (GPD1)
2. Pentadecanoyl-CoA + Glycerol 3-phosphate => Coenzyme A + LysoPA(15:0/0:0); catalysed by Glycerol-3-phosphate acyltransferase (GNPAT), glycerol-3-phosphate acyltransferase
3. LysoPA(15:0/0:0) + Docosanoyl-CoA => Coenzyme A + PA(15:0/22:0); catalysed by 1-Acyl-sn-glycerol-3-phosphate acyltransferase (AGPAT1)
4. PA(15:0/22:0) + Water => DG(15:0/22:0/0:0) + Phosphate; catalysed by Phosphatidate phosphatase
5. DG(15:0/22:0/0:0) + γ-Linolenoyl-CoA => TG(15:0/22:0/18:3(6Z,9Z,12Z)) + Coenzyme A; catalysed by Diacylglycerol O-acyltransferase

Proteins:
Glycerol-3-phosphate dehydrogenase [NAD(+)], cytoplasmic (GPD1, Q5EA88)

Metabolites:
Coenzyme A; DG(15:0/22:0/0:0); Dihydroxyacetone phosphate; Docosanoyl-CoA; Glycerol 3-phosphate; Hydrogen Ion; LysoPA(15:0/0:0); NAD; NADH; PA(15:0/22:0); Pentadecanoyl-CoA; Phosphate; TG(15:0/22:0/18:3(6Z,9Z,12Z)); Water; γ-Linolenoyl-CoA

Summary:
A triglyceride (TG, triacylglycerol, TAG, or triacylglyceride) is an ester derived from glycerol and three fatty acids. Triglycerides are the main constituents of body fat in humans and other animals, as well as vegetable fat. They are also present in the blood to enable the bidirectional transference of adipose fat and blood glucose from the liver, and are a major component of human skin oils. (Wikipedia) De novo biosynthesis of triglycerides is also known as the phosphatidic acid pathway, and it is mainly associated with the liver and adipose tissue. All membrane-localized enzymes are coloured dark green in the image. First, dihydroxyacetone phosphate (or glycerone phosphate) from glycolysis is used by the cytosolic enzyme glycerol-3-phosphate dehydrogenase [NAD(+)] to synthesize sn-glycerol 3-phosphate. Second, the mitochondrial outer membrane enzyme glycerol-3-phosphate acyltransferase esterifies an acyl-group to the sn-1 position of sn-glycerol 3-phosphate to form 1-acyl-sn-glycerol 3-phosphate (lysophosphatidic acid or LPA). The next three steps are localized to the endoplasmic reticulum membrane. The enzyme 1-acyl-sn-glycerol-3-phosphate acyltransferase converts LPA into phosphatidic acid (1,2-diacyl-sn-glycerol 3-phosphate) by esterifying an acyl-group to the sn-2 position of the glycerol backbone. Next, magnesium-dependent phosphatidate phosphatase catalyzes the conversion of phosphatidic acid into diacylglycerol. Last, the enzyme diacylglycerol O-acyltransferase synthesizes triacylglycerol from diacylglycerol and a fatty acyl-CoA.

References:
PMID 16305752, PMID 16276094, PMID 11860120, PMID 19393038, PMID 11827942, PMID 12077321

Pathway: De Novo Triacylglycerol Biosynthesis TG(15:0/22:0/18:3(6Z,9Z,12Z)) (SMP0151472)